iCN718 strain model 1400867.3: Pyrimidine metabolism
Organism: Acinetobacter baumannii strain 1400867.3
27 reactions and 15 genes.

1. DTMP kinase (DTMPK), EC 2.7.4.12, 2.7.4.13, 2.7.4.9
   ATP C10H12N5O13P3 + DTMP C10H13N2O8P <=> ADP C10H12N5O10P2 + DTDP C10H13N2O11P2  (cytosol)
   Genes: ABAYE0933

2. Nucleoside-diphosphate kinase (ATP:dTDP) (NDPK4), EC 2.7.4.6
   ATP C10H12N5O13P3 + DTDP C10H13N2O11P2 <=> ADP C10H12N5O10P2 + DTTP C10H13N2O14P3  (cytosol)
   Genes: ABAYE3267

3. Cytidylate kinase (CMP) (CYTK1), EC 2.7.4.14, 2.7.4.25
   ATP C10H12N5O13P3 + CMP C9H12N3O8P <=> ADP C10H12N5O10P2 + CDP C9H12N3O11P2  (cytosol)
   Genes: ABAYE2062

4. Nucleoside-diphosphate kinase (ATP:CDP) (NDPK3), EC 2.7.4.6
   ATP C10H12N5O13P3 + CDP C9H12N3O11P2 <=> ADP C10H12N5O10P2 + CTP C9H12N3O14P3  (cytosol)
   Genes: ABAYE3267

5. DCTP deaminase (DCTPD2), EC 3.5.4.13
   CTP C9H12N3O14P3 + H2O + H+ => Ammonium + UTP C9H11N2O15P3  (cytosol)
   Genes: ABAYE3025

6. CTP synthase (glutamine) (CTPS2), EC 6.3.4.2
   ATP C10H12N5O13P3 + L-Glutamine + H2O + UTP C9H11N2O15P3 => ADP C10H12N5O10P2 + CTP C9H12N3O14P3 + L-Glutamate + 2 H+ + Phosphate  (cytosol)
   Genes: pyrG [ABAYE1667]

7. Nucleoside triphosphate pyrophosphorylase (utp) (NTPP8), EC 3.6.1.8, 3.6.1.9
   H2O + UTP C9H11N2O15P3 => H+ + Diphosphate + UMP C9H11N2O9P  (cytosol)
   Genes: ABAYE3179

8. Uracil phosphoribosyltransferase (UPPRT), EC 2.4.2.9
   5-Phospho-alpha-D-ribose 1-diphosphate + Uracil <=> Diphosphate + UMP C9H11N2O9P  (cytosol)
   Genes: ABAYE3047

9. 5'-nucleotidase (UMP) (NTD2), EC 3.1.3.5
   H2O + UMP C9H11N2O9P => Phosphate + Uridine  (cytosol)
   Genes: ABAYE1047 or ABAYE1886

10. Ribonucleoside-diphosphate reductase (CDP) (RNDR3), EC 1.17.4.1
   CDP C9H12N3O11P2 + Reduced thioredoxin => DCDP C9H12N3O10P2 + H2O + Oxidized thioredoxin  (cytosol)
   Genes: ABAYE3065 and ABAYE3067

11. Nucleoside-diphosphate kinase (ATP:dCDP) (NDPK7), EC 2.7.4.6
   ATP C10H12N5O13P3 + DCDP C9H12N3O10P2 <=> ADP C10H12N5O10P2 + DCTP C9H12N3O13P3  (cytosol)
   Genes: ABAYE3267

12. DCTP deaminase (DCTPD), EC 3.5.4.13
   DCTP C9H12N3O13P3 + H2O + H+ => DUTP C9H11N2O14P3 + Ammonium  (cytosol)
   Genes: ABAYE3025

13. Nucleoside-diphosphate kinase (ATP:dUDP) (NDPK6), EC 2.7.4.6
   ATP C10H12N5O13P3 + DUDP C9H11N2O11P2 <=> ADP C10H12N5O10P2 + DUTP C9H11N2O14P3  (cytosol)
   Genes: ABAYE3267

14. DUTP diphosphatase (DUTPDP), EC 3.6.1.-, 3.6.1.23, 3.6.1.9
   DUTP C9H11N2O14P3 + H2O => DUMP C9H11N2O8P + H+ + Diphosphate  (cytosol)
   Genes: ABAYE3179 or ABAYE2929

15. Uridylate kinase (dUMP) (URIDK2r), EC 2.7.4.13, 2.7.4.4, 2.7.4.9
   ATP C10H12N5O13P3 + DUMP C9H11N2O8P <=> ADP C10H12N5O10P2 + DUDP C9H11N2O11P2  (cytosol)
   Genes: ABAYE0933

16. Cytidylate kinase (dCMP) (CYTK2), EC 2.7.4.13, 2.7.4.14, 2.7.4.25
   ATP C10H12N5O13P3 + DCMP C9H12N3O7P <=> ADP C10H12N5O10P2 + DCDP C9H12N3O10P2  (cytosol)
   Genes: ABAYE2062

17. Thioredoxin reductase (NADPH) (TRDR), EC 1.6.4.5, 1.8.1.9
   H+ + NADPH + Oxidized thioredoxin => NADP+ + Reduced thioredoxin  (cytosol)
   Genes: ABAYE2940 or ABAYE3661

18. Ribonucleoside-diphosphate reductase (UDP) (RNDR4), EC 1.17.4.1
   Reduced thioredoxin + UDP C9H11N2O12P2 => DUDP C9H11N2O11P2 + H2O + Oxidized thioredoxin  (cytosol)
   Genes: ABAYE3065 and ABAYE3067

19. Deoxyuridine phosphorylase (DURIPP), EC 2.4.2.1, 2.4.2.2, 2.4.2.3
   Deoxyuridine + Phosphate => 2-Deoxy-D-ribose 1-phosphate + Uracil  (cytosol)

20. Pseudouridylate synthase (PSUDS)
   2 H+ + Alpha-D-Ribose 5-phosphate + Uracil <=> H2O + Pseudouridine 5 phosphate C9H11N2O9P  (cytosol)
   Genes: ABAYE1445

21. Cytosine deaminase (CSND), EC 3.5.4.1
   Cytosine + H2O + H+ <=> Ammonium + Uracil  (cytosol)

22. 5'-nucleotidase (CMP) (NTD4), EC 3.1.3.5, 3.1.3.91
   CMP C9H12N3O8P + H2O => Cytidine + Phosphate  (cytosol)
   Genes: ABAYE1047 or ABAYE1886

23. Cytidine deaminase (CYTD), EC 3.5.4.5
   Cytidine + H2O + H+ => Ammonium + Uridine  (cytosol)

24. 5'-nucleotidase (dCMP) (NTD3), EC 3.1.3.5, 3.1.3.89
   DCMP C9H12N3O7P + H2O => Deoxycytidine + Phosphate  (cytosol)
   Genes: ABAYE1047 or ABAYE1886

25. 5'-nucleotidase (dTMP) (NTD5), EC 3.1.3.35, 3.1.3.5, 3.1.3.89
   DTMP C10H13N2O8P + H2O => Phosphate + Thymidine C10H14N2O5  (cytosol)
   Genes: ABAYE1047 or ABAYE1886

26. Thymidine phosphorylase (TMDPP), EC 2.4.2.2, 2.4.2.4
   Phosphate + Thymidine C10H14N2O5 => 2-Deoxy-D-ribose 1-phosphate + Thymine C5H6N2O2  (cytosol)

27. 5-Methylcytosine aminohydrolase (MCSNAH), EC 3.5.4.1
   5-Methylcytosine + H2O + H+ => Ammonium + Thymine C5H6N2O2  (cytosol)